Viral life cycle - HIV-1 - Pseudomonas chlororaphis subsp. piscium
KEGG pathway pchp03250
Organism: Pseudomonas chlororaphis subsp. piscium (Prokaryotes > Bacteria > other Gammaproteobacteria > Pseudomonas)
Genes are placed on KEGG's reference pathway by orthology. The organism may not use every step.
Only part of this genome's gene assignments is listed here.
Class: Genetic Information Processing > Information processing in viruses

## Genes
C4K32_1609: peptidyl-prolyl cis-trans isomerase A (cyclophilin A) [K03767; EC 5.2.1.8]
